Pantothenate and coa biosynthesis in Saccharomyces cerevisiae S288C
Subsystem of The Consensus Genome-Scale Metabolic Model of Yeast (hongzhonglu/digital_cell_course), a genome-scale metabolic model of Saccharomyces cerevisiae S288C. It holds 10 reactions and 10 genes.

1. 2-dehydropantoate 2-reductase, EC 1.1.1.169
   2-dehydropantoate + H+ + NADPH -> (R)-pantoate + NADP(+)  (cytoplasm)
   Genes: PAN5 [YHR063C]

2. pantothenate synthase, EC 6.3.2.1
   (R)-pantoate + ATP + beta-alanine -> (R)-pantothenate + AMP + diphosphate + H+  (cytoplasm)
   Genes: PAN6 [YIL145C]

3. pantothenate kinase, EC 2.7.1.33
   (R)-pantothenate + ATP -> (R)-4'-phosphopantothenic acid + ADP + H+  (cytoplasm)
   Genes: CAB1 [YDR531W]

4. phosphopantothenate-cysteine ligase, EC 6.3.2.5
   (R)-4'-phosphopantothenic acid + CTP + L-cysteine -> CMP + diphosphate + H+ + N-[(R)-4-phosphonopantothenoyl]-L-cysteine  (cytoplasm)
   Genes: CAB2 [YIL083C]

5. phosphopantothenoylcysteine decarboxylase, EC 4.1.1.36
   H+ + N-[(R)-4-phosphonopantothenoyl]-L-cysteine -> CO2 + pantetheine 4'-phosphate  (cytoplasm)
   Genes: CAB3 [YKL088W] and SIS2 [YKR072C] and VHS3 [YOR054C]

6. pantetheine-phosphate adenylyltransferase, EC 2.7.7.3
   ATP + H+ + pantetheine 4'-phosphate -> 3'-dephospho-CoA + diphosphate  (cytoplasm)
   Genes: CAB4 [YGR277C]
   Evidence: PMID 19266201

7. dephospho-CoA kinase
   3'-dephospho-CoA + ATP -> ADP + CoA + H+  (cytoplasm)
   Genes: CAB5 [YDR196C]

8. 3-methyl-2-oxobutanoate hydroxymethyltransferase, EC 2.1.2.11
   3-methyl-2-oxobutanoate + 5,10-methylenetetrahydrofolate + H2O -> 2-dehydropantoate + THF  (mitochondrion)
   Genes: ECM31 [YBR176W]

9. panthetheine-phosphate adenylyltransferase
   ATP + H+ + pantetheine 4'-phosphate -> 3'-dephospho-CoA + diphosphate  (mitochondrion)

10. dephospho-CoA kinase, EC 2.7.1.24
   3'-dephospho-CoA + ATP -> ADP + CoA + H+  (mitochondrion)
   Genes: CAB5 [YDR196C]

Genes: PAN5, ECM31, CAB5, CAB4, CAB1, PAN6, CAB2, CAB3, SIS2, VHS3